Mycobacterium tuberculosis H37Rv SEED model (ModelSEED/ProjectNotebooks): Purine conversions
Organism: Mycobacterium tuberculosis H37Rv
23 reactions and 16 genes.

reaction | equation | compartment | EC | gene rule | PMID
Adenosine ribohydrolase | H2O + Adenosine <=> D-Ribose + Adenine | cytosol | 3.2.2.1 | peg.3396 | -
Inosine ribohydrolase | H2O + Inosine <=> D-Ribose + HYXN | cytosol | 3.2.2.1 | peg.3396 | -
Guanosine ribohydrolase | H2O + Guanosine <=> D-Ribose + Guanine | cytosol | 3.2.2.1 | peg.3396 | -
Xanthosine ribohydrolase | H2O + Xanthosine <=> D-Ribose + XAN | cytosol | 3.2.2.1 | peg.3396 | -
Xanthosine:orthophosphate ribosyltransferase | Phosphate + H+ + Xanthosine <=> XAN + Ribose 1-phosphate | cytosol | 2.4.2.1 | peg.3310 | -
inosine:orthophosphate ribosyltransferase | Phosphate + H+ + Inosine <=> HYXN + Ribose 1-phosphate | cytosol | 2.4.2.1 | peg.3310 | -
Deoxyinosine:orthophosphate ribosyltransferase | Phosphate + H+ + Deoxyinosine <=> HYXN + deoxyribose-1-phosphate | cytosol | 2.4.2.1 | peg.3310 | -
IMP:pyrophosphate phosphoribosyltransferase | PRPP + HYXN => PPi + IMP | cytosol | 2.4.2.8 | peg.3627 | -
IMP:L-aspartate ligase (GDP-forming) | GTP + L-Aspartate + IMP => Phosphate + GDP + 2 H+ + Adenylosuccinate | cytosol | 6.3.4.4 | peg.357 | -
N6-(1,2-Dicarboxyethyl)AMP AMP-lyase | Adenylosuccinate <=> AMP + Fumarate | cytosol | 4.3.2.2 | peg.777 | -
IMP:NAD+ oxidoreductase | H2O + NAD + IMP <=> NADH + H+ + XMP | cytosol | 1.1.1.205 | (peg.1845) or (peg.2408) or (peg.3413 and peg.3414) | -
Xanthosine-5'-phosphate:L-glutamine amido-ligase (AMP-forming) | H2O + ATP + L-Glutamine + XMP => PPi + AMP + L-Glutamate + H+ + GMP | cytosol | 6.3.5.2 | peg.3399 | -
Adenosine:orthophosphate ribosyltransferase | Phosphate + H+ + Adenosine <=> Adenine + Ribose 1-phosphate | cytosol | 2.4.2.1 | peg.3310 | -
AMP:pyrophosphate phosphoribosyltransferase | PRPP + Adenine => PPi + AMP | cytosol | 2.4.2.7 | peg.2586 | -
guanosine:orthophosphate ribosyltransferase | Phosphate + H+ + Guanosine <=> Guanine + Ribose 1-phosphate | cytosol | 2.4.2.1 | peg.3310 | -
GMP:pyrophosphate phosphoribosyltransferase | PRPP + Guanine => PPi + GMP | cytosol | 2.4.2.7 | peg.3627 | -
dGTP triphosphohydrolase | H2O + dGTP <=> H+ + Deoxyguanosine + Triphosphate | cytosol | 3.1.5.1 | peg.2346 | -
ATP:AMP phosphotransferase | ATP + dAMP <=> ADP + dADP | cytosol | 2.7.4.3 | peg.733 | -
Deoxyadenosine aminohydrolase | H2O + H+ + Deoxyadenosine => NH3 + Deoxyinosine | cytosol | 3.5.4.4 | peg.3316 | -
ATP:adenosine 5'-phosphotransferase | ATP + Adenosine <=> ADP + AMP | cytosol | 2.7.1.20 | peg.2204 | -
Adenosine aminohydrolase | H2O + H+ + Adenosine => NH3 + Inosine | cytosol | 3.5.4.4 | peg.3316 | -
ATP:AMP phosphotransferase | ATP + AMP <=> 2 ADP | cytosol | 2.7.4.3 | peg.733 | -
ATP:nucleoside-diphosphate phosphatransferase | ATP + GDP <=> ADP + GTP | cytosol | 2.7.4.6 | peg.2447 | -

Genes: peg.3396, peg.357, peg.3310, peg.3399, peg.777, peg.2346, peg.733, peg.3316, peg.1845, peg.2408, peg.3413, peg.3414, peg.2204, peg.3627, peg.2447, peg.2586